One subsystem of 1950545.0 (lanl/friendlyNets), a genome-scale metabolic model of Bacteroidales bacterium UBA4181: 10 reactions and 16 genes.
The model file names no subsystems; reactions are grouped by the subsystem or pathway that their identifiers have in BiGG, VMH, KEGG or MetaCyc, so a group may be only a fragment of its pathway.

1. Trehalose-6-phosphate phosphohydrolase, EC 3.1.3.12
   Trehalose 6-phosphate + H2O => Phosphate + TRHL  (cytosol)
   Genes: MDA3824172.1

2. alpha,alpha-Trehalose:orthophosphate beta-D-glucosyltransferase, EC 2.4.1.64
   TRHL + Phosphate <=> beta-D-Glucose 1-phosphate + D-Glucose  (cytosol)
   Genes: MDA3823898.1

3. Amylomaltase (maltotetraose), EC 2.4.1.25, 2.4.1.8, 3.2.1.20
   Maltose + Maltotetraose <=> D-Glucose + Maltopentaose  (cytosol)
   Genes: MDA3824108.1

4. Maltose:phosphate 1-beta-D-glucosyltransferase, EC 2.4.1.8
   Phosphate + Maltose <=> D-Glucose + beta-D-Glucose 1-phosphate  (cytosol)
   Genes: MDA3824313.1 or MDA3822625.1 or MDA3823230.1 or MDA3823898.1

5. Amylomaltase (maltopentaose), EC 2.4.1.25, 2.4.1.8, 3.2.1.20
   Maltose + Maltopentaose <=> Maltohexaose + D-Glucose  (cytosol)
   Genes: MDA3824108.1

6. Amylomaltase (maltotriose), EC 2.4.1.25, 2.4.1.8, 3.2.1.20
   Amylotriose + Maltose <=> D-Glucose + Maltotetraose  (cytosol)
   Genes: MDA3824108.1

7. Maltodextrin glucosidase (maltotriose), EC 2.4.1.8, 3.2.1.20
   H2O + Amylotriose <=> D-Glucose + Maltose  (cytosol)
   Genes: MDA3822001.1 or MDA3824023.1 or MDA3821205.1

8. cellobiose:phosphate alpha-D-glucosyltransferase, EC 2.4.1.20
   Phosphate + CELB <=> D-Glucose + Glucose-1-phosphate  (cytosol)
   Genes: MDA3823926.1

9. maltose glucohydrolase, EC 3.2.1.20
   Maltose + H2O => 2 D-Glucose  (cytosol)
   Genes: MDA3824070.1 or MDA3822001.1 or MDA3824023.1 or MDA3821205.1

10. cellobiose glucohydrolase, EC 3.2.1.21, 3.2.1.74
   CELB + H2O => 2 D-Glucose  (cytosol)
   Genes: MDA3821091.1 or MDA3822967.1 or MDA3822707.1 or MDA3821273.1 or MDA3823423.1

Subsystem: Starch and sucrose metabolism